One subsystem of GCA_006742065.1 (dienerlab/2026_strain_course), a genome-scale metabolic model of an organism or community that the file does not name: 21 reactions and 7 genes.

1. L-Leucine:2-oxoglutarate aminotransferase, EC 2.6.1.42
   2-Oxoglutarate + L-Leucine <=> L-Glutamate + 4MOP  (cytosol)
   Genes: AP019716_1_2564

2. L-Valine:2-oxoglutarate aminotransferase, EC 2.6.1.42
   2-Oxoglutarate + L-Valine <=> L-Glutamate + 3-Methyl-2-oxobutanoate  (cytosol)
   Genes: AP019716_1_2564

3. L-Isoleucine:2-oxoglutarate aminotransferase, EC 2.6.1.42
   2-Oxoglutarate + L-Isoleucine <=> L-Glutamate + 3MOP  (cytosol)
   Genes: AP019716_1_2564

4. (R)-2,3-Dihydroxy-3-methylbutanoate:NADP+ oxidoreductase (isomerizing), EC 1.1.1.86
   NADP + (2R)-2,3-dihydroxy-3-methylbutanoate <=> H+ + NADPH + (2S)-2-hydroxy-2-methyl-3-oxobutanoate  (cytosol)
   Genes: AP019716_1_227

5. (S)-2-Acetolactate pyruvate-lyase (carboxylating), EC 2.2.1.6
   TPP + (2S)-2-hydroxy-2-methyl-3-oxobutanoate <=> Pyruvate + 2-Hydroxyethyl-ThPP  (cytosol)
   Genes: AP019716_1_1496 or AP019716_1_1838 or AP019716_1_244 or AP019716_1_644

6. pyruvate:pyruvate acetaldehydetransferase (decarboxylating), EC 2.2.1.6
   H+ + 2 Pyruvate => CO2 + ALCTT  (cytosol)
   Genes: AP019716_1_1496 or AP019716_1_1838 or AP019716_1_244 or AP019716_1_644

7. 2-Acetolactate pyruvate-lyase (carboxylating), EC 2.2.1.6
   ALCTT + TPP <=> Pyruvate + 2-Hydroxyethyl-ThPP  (cytosol)
   Genes: AP019716_1_1496 or AP019716_1_1838 or AP019716_1_244 or AP019716_1_644

8. pyruvate:thiamin diphosphate acetaldehydetransferase (decarboxylating), EC 2.2.1.6
   H+ + Pyruvate + TPP => CO2 + 2-Hydroxyethyl-ThPP  (cytosol)
   Genes: AP019716_1_1496 or AP019716_1_1838 or AP019716_1_244 or AP019716_1_644

9. (S)-2-Aceto-2-hydroxybutanoate pyruvate-lyase (carboxylating), EC 2.2.1.6
   2-Hydroxyethyl-ThPP + 2-Oxobutyrate <=> TPP + 2-Aceto-2-hydroxybutanoate  (cytosol)
   Genes: AP019716_1_1496 or AP019716_1_1838 or AP019716_1_244 or AP019716_1_644

10. (S)-2-Aceto-2-hydroxybutanoate:NADP+ oxidoreductase (isomerizing), EC 1.1.1.86
   2-Aceto-2-hydroxybutanoate <=> (R)-3-Hydroxy-3-methyl-2-oxopentanoate  (cytosol)
   Genes: AP019716_1_227

11. (R)-2,3-Dihydroxy-3-methylpentanoate:NADP+ oxidoreductase (isomerizing), EC 1.1.1.86
   NADP + 2,3-Dihydroxy-3-methylvalerate <=> H+ + NADPH + (R)-3-Hydroxy-3-methyl-2-oxopentanoate  (cytosol)
   Genes: AP019716_1_227

12. ketol-acid reductoisomerase (2-Acetolactate), EC 1.1.1.86
   H+ + NADPH + 2-Aceto-2-hydroxybutanoate <=> NADP + 2,3-Dihydroxy-3-methylvalerate  (cytosol)
   Genes: AP019716_1_227

13. (R)-2,3-Dihydroxy-3-methylpentanoate hydro-lyase, EC 4.2.1.9
   2,3-Dihydroxy-3-methylvalerate => H2O + 3MOP  (cytosol)
   Genes: AP019716_1_243

14. dihydroxy-acid dehydratase (2,3-dihydroxy-3-methylpentanoate), EC 4.2.1.9
   2,3-Dihydroxy-3-methylvalerate => H2O + (R)-2-Oxo-3-methylpentanoate  (cytosol)
   Genes: AP019716_1_243

15. pyruvate:2-oxobutanoate acetaldehydetransferase (decarboxylating), EC 2.2.1.6
   H+ + Pyruvate + 2-Oxobutyrate => CO2 + 2-Aceto-2-hydroxybutanoate  (cytosol)
   Genes: AP019716_1_1496 or AP019716_1_1838 or AP019716_1_244 or AP019716_1_644

16. pyruvate:pyruvate acetaldehydetransferase (decarboxylating), EC 2.2.1.6
   H+ + 2 Pyruvate => CO2 + (2S)-2-hydroxy-2-methyl-3-oxobutanoate  (cytosol)
   Genes: AP019716_1_1496 or AP019716_1_1838 or AP019716_1_244 or AP019716_1_644

17. (S)-2-Acetolactate methylmutase, EC 1.1.1.86
   (2S)-2-hydroxy-2-methyl-3-oxobutanoate <=> 2-Oxo-3-hydroxyisovalerate  (cytosol)
   Genes: AP019716_1_227

18. (R)-2,3-Dihydroxy-3-methylbutanoate:NADP+ oxidoreductase (isomerizing), EC 1.1.1.86
   NADP + 2,3-Dihydroxy-isovalerate <=> H+ + NADPH + 2-Oxo-3-hydroxyisovalerate  (cytosol)
   Genes: AP019716_1_227

19. 2,3-Dihydroxy-3-methylbutanoate:NADP+ oxidoreductase (isomerizing), EC 1.1.1.86
   H+ + ALCTT + NADPH => NADP + 2,3-Dihydroxy-isovalerate  (cytosol)
   Genes: AP019716_1_227

20. 2,3-Dihydroxy-3-methylbutanoate hydro-lyase, EC 4.2.1.9
   2,3-Dihydroxy-isovalerate => H2O + 3-Methyl-2-oxobutanoate  (cytosol)
   Genes: AP019716_1_243

21. (R)-2,3-Dihydroxy-3-methylbutanoate hydro-lyase, EC 4.2.1.9
   (2R)-2,3-dihydroxy-3-methylbutanoate => H2O + 3-Methyl-2-oxobutanoate  (cytosol)
   Genes: AP019716_1_243

Subsystem: L-valine biosynthesis